MegaModel for ASV10516 from 3 GCFs (ModelSEED/ProjectNotebooks): Cell Envelope Biosynthesis
Organism: an organism or community that the file does not name
28 reactions and 24 genes.
The model file names no subsystems; reactions are grouped by the subsystem or pathway that their identifiers have in BiGG, VMH, KEGG or MetaCyc, so a group may be only a fragment of its pathway.

- 3-Oxodecanoyl-[acyl-carrier protein] + H+ + NADPH <=> (R)-3-Hydroxydecanoyl-[acyl-carrier protein] + NADP+ in the cytosol. 3-oxoacyl-[acyl-carrier-protein] reductase (n-C10:0) (EC 1.1.1.100), encoded by CVAR_RS09390 or CVAR_RS15520 or CVAR_RS02225 or CVAR_RS10275 or CVAR_RS13760 or CVAR_RS10625 or CVAR_RS06575. MetaNetX MNXR68183.
- 3-Oxododecanoyl-[acyl-carrier protein] + H+ + NADPH <=> (R)-3-Hydroxydodecanoyl-[acyl-carrier protein] + NADP+ in the cytosol. 3-oxoacyl-[acyl-carrier-protein] reductase (n-C12:0) (EC 1.1.1.100), encoded by CVAR_RS02225 or CVAR_RS10275 or CVAR_RS13760 or CVAR_RS06575 or CVAR_RS10625 or CVAR_RS09390 or CVAR_RS15520. MetaNetX MNXR68184.
- 3-Oxotetradecanoyl-[acyl-carrier protein] + H+ + NADPH <=> (R)-3-Hydroxytetradecanoyl-[acyl-carrier protein] + NADP+ in the cytosol. 3-oxoacyl-[acyl-carrier-protein] reductase (n-C14:0) (EC 1.1.1.100), encoded by CVAR_RS10275 or CVAR_RS02225 or CVAR_RS06575 or CVAR_RS13760 or CVAR_RS10625 or CVAR_RS15520 or CVAR_RS09390. MetaNetX MNXR68185.
- 3-Oxohexadecanoyl-[acyl-carrier protein] + H+ + NADPH <=> R-3-hydroxypalmitoyl-[acyl-carrier protein] + NADP+ in the cytosol. 3-oxoacyl-[acyl-carrier-protein] reductase (n-C16:0) (EC 1.1.1.100), encoded by CVAR_RS13760 or CVAR_RS10625 or CVAR_RS06575 or CVAR_RS10275 or CVAR_RS02225 or CVAR_RS15520 or CVAR_RS09390. MetaNetX MNXR68186.
- 3-Oxooctadecanoyl-[acyl-carrier protein] + H+ + NADPH <=> (R)-3-Hydroxyoctadecanoyl-[acyl-carrier protein] + NADP+ in the cytosol. 3-oxoacyl-[acyl-carrier-protein] reductase (n-C18:0) (EC 1.1.1.100), encoded by CVAR_RS15520 or CVAR_RS09390 or CVAR_RS10275 or CVAR_RS02225 or CVAR_RS13760 or CVAR_RS06575 or CVAR_RS10625. MetaNetX MNXR27735.
- Acetoacetyl-ACP + H+ + NADPH <=> (3R)-3-Hydroxyacyl-[acyl-carrier protein] + NADP+ in the cytosol. 3-oxoacyl-[acyl-carrier-protein] reductase (n-C4:0) (EC 1.1.1.100), encoded by CVAR_RS15520 or CVAR_RS09390 or CVAR_RS10275 or CVAR_RS02225 or CVAR_RS13760 or CVAR_RS10625 or CVAR_RS06575. MetaNetX MNXR74285.
- 3-Oxohexanoyl-[acyl-carrier protein] + H+ + NADPH <=> (R)-3-Hydroxyhexanoyl-[acyl-carrier protein] + NADP+ in the cytosol. 3-oxoacyl-[acyl-carrier-protein] reductase (n-C6:0) (EC 1.1.1.100), encoded by CVAR_RS09390 or CVAR_RS15520 or CVAR_RS02225 or CVAR_RS10275 or CVAR_RS10625 or CVAR_RS13760 or CVAR_RS06575. MetaNetX MNXR68190.
- 3-Oxooctanoyl-[acyl-carrier protein] + H+ + NADPH <=> (R)-3-Hydroxyoctanoyl-[acyl-carrier protein] + NADP+ in the cytosol. 3-oxoacyl-[acyl-carrier-protein] reductase (n-C8:0) (EC 1.1.1.100), encoded by CVAR_RS15520 or CVAR_RS09390 or CVAR_RS10275 or CVAR_RS02225 or CVAR_RS06575 or CVAR_RS13760 or CVAR_RS10625. MetaNetX MNXR68191.
- D-Glucosamine 1-phosphate + Acetyl-CoA => N-Acetyl-D-glucosamine 1-phosphate + CoA + H+ in the cytosol. glucosamine-1-phosphate N-acetyltransferase (EC 2.3.1.157), encoded by CVAR_RS10560 and CVAR_RS10560. MetaNetX MNXR2417.
- N-Acetyl-D-glucosamine 1-phosphate + H+ + UTP => Diphosphate + UDP-N-acetyl-alpha-D-glucosamine(2-) in the cytosol. UDP-N-Acetylglucosamine Diphosphorylase (EC 2.7.7.23), encoded by CVAR_RS10560 and CVAR_RS10560. MetaNetX MNXR105033.
- UDP-N-acetyl-alpha-D-glucosamine(2-) + Undecaprenyl phosphate => UMP + Undecaprenyl diphospho N-acetyl-glucosamine in the cytosol. UDP-N-acetylglucosamine:undecaprenylphosphate N-acetylglucosamine -1-phosphate transferase (EC 2.7.8.33), encoded by CVAR_RS09625. MetaNetX MNXR81467.
- UDP-N-acetyl-alpha-D-glucosamine(2-) <=> UDP-N-acetyl-D-mannosamine in the cytosol. UDP-N-acetylglucosamine 2-epimerase (EC 5.1.3.14), no gene assigned. MetaNetX MNXR55976.
- UDP-N-acetyl-alpha-D-glucosamine(2-) + Undecaprenyl-diphospho-N-acetylmuramoyl-L-alanyl-D-glutamyl-meso-2,6-diaminopimeloyl-D-alanyl-D-alanine => H+ + Undecaprenyl-diphospho-N-acetylmuramoyl-(N-acetylglucosamine)-L-ala-D-glu-meso-2,6-diaminopimeloyl-D-ala-D-ala + UDP in the cytosol. UDP-N-acetylglucosamine-N-acetylmuramyl-(pentapeptide)pyrophosphoryl-undecaprenol N-acetylglucosamine transferase (EC 2.4.1.227), encoded by CVAR_RS06195. MetaNetX MNXR55985.
- dTTP + D-Glucose 1-phosphate + H+ => dTDP-glucose(2-) + Diphosphate in the cytosol. Glucose-1-Phosphate Thymidylyltransferase (EC 2.7.7.24), encoded by CVAR_RS14140. MetaNetX MNXR69063.
- dTDP-glucose(2-) => dTDP-4-dehydro-6-deoxy-alpha-D-glucose(2-) + H2O in the cytosol. DTDPglucose 4, 6-Dehydratase (EC 4.2.1.46), encoded by CVAR_RS14170. MetaNetX MNXR5009.
- dTDP-4-dehydro-6-deoxy-alpha-D-glucose(2-) => dTDP-4-dehydro-6-deoxy-L-mannose(2-) in the cytosol. DTDP-4-Dehydrorhamnose 3, 5-Epimerase (EC 5.1.3.13), encoded by CVAR_RS14145. MetaNetX MNXR74752.
- D-Fructose 6-phosphate + L-glutamine => D-Glucosamine 6-phosphate + L-glutamate in the cytosol. Glutamine-Fructose-6-Phosphate Transaminase (EC 2.6.1.16), encoded by CVAR_RS11965. MetaNetX MNXR100107.
- D-Glucosamine 1-phosphate <=> D-Glucosamine 6-phosphate in the cytosol. phosphoglucosamine mutase (EC 5.4.2.10), encoded by CVAR_RS11990. MetaNetX MNXR4183.
- D-Glutamate <=> L-glutamate in the cytosol. glutamate racemase (EC 5.1.1.3), encoded by CVAR_RS03885. MetaNetX MNXR31606.
- H2O + 1D-myo-inositol 1-phosphate(2-) => myo-inositol + phosphate in the cytosol. Myo-Inositol 1-Phosphatase (EC 3.1.3.25), encoded by CVAR_RS08340. Rhea 27673; KEGG R01185; MetaNetX MNXR101570.
- H+ + NADPH + UDP-N-acetyl-3-O-(1-carboxyvinyl)-D-glucosamine => NADP+ + UDP-N-acetylmuramate in the cytosol. UDP-N-acetylenolpyruvoylglucosamine reductase (EC 1.1.1.158), encoded by CVAR_RS14310. MetaNetX MNXR55988.
- UDP-N-acetylmuramate + L-alanine + ATP => ADP + H+ + phosphate + UDP-N-acetylmuramoyl-L-alanine in the cytosol. UDP-N-acetylmuramoyl-L-alanine synthetase (EC 6.3.2.8), encoded by CVAR_RS06200. MetaNetX MNXR55986.
- UDP-N-acetylmuramoyl-L-alanine + ATP + D-Glutamate => ADP + H+ + phosphate + UDP-N-acetylmuramoyl-L-alanyl-D-glutamate in the cytosol. UDP-N-acetylmuramoyl-L-alanyl-D-glutamate synthetase (EC 6.3.2.9), encoded by CVAR_RS06185. MetaNetX MNXR5205.
- UDP-N-acetylmuramoyl-L-alanyl-D-glutamate + meso-2,6-Diaminoheptanedioate + ATP => UDP-N-acetylmuramoyl-L-alanyl-D-gamma-glutamyl-meso-2,6-diaminopimelate + ADP + H+ + phosphate in the cytosol. UDP-N-acetylmuramoyl-L-alanyl-D-glutamyl-meso-2,6-diaminopimelate synthetase (EC 6.3.2.13), encoded by CVAR_RS06170. MetaNetX MNXR5186.
- D-Alanyl-D-alanine + ATP + UDP-N-acetylmuramoyl-L-alanyl-D-gamma-glutamyl-meso-2,6-diaminopimelate => ADP + H+ + phosphate + UDP-N-acetylmuramoyl-L-alanyl-D-glutamyl-meso-2,6-diaminopimeloyl-D-alanyl-D-alanine in the cytosol. UDP-N-acetylmuramoyl-L-alanyl-D-glutamyl-meso-2,6-diaminopimeloyl-D-alanyl-D-alanine synthetase (EC 6.3.2.15), no gene assigned. MetaNetX MNXR5251.
- UDP-N-acetylmuramoyl-L-alanyl-D-glutamyl-meso-2,6-diaminopimeloyl-D-alanyl-D-alanine + Undecaprenyl phosphate => Undecaprenyl-diphospho-N-acetylmuramoyl-L-alanyl-D-glutamyl-meso-2,6-diaminopimeloyl-D-alanyl-D-alanine + UMP in the cytosol. phospho-N-acetylmuramoyl-pentapeptide-transferase (meso-2,6-diaminopimelate) (EC 2.7.8.13), encoded by CVAR_RS06180. MetaNetX MNXR4101.
- H2O + Undecaprenyl diphosphate => H+ + phosphate + Undecaprenyl phosphate in the cytosol. undecaprenyl-diphosphatase (EC 3.6.1.27), encoded by CVAR_RS07630. MetaNetX MNXR55989.
- UDP-D-galactose(2-) => UDP-D-galacto-1,4-furanose in the cytosol. UDPgalactopyranose mutase (EC 5.4.99.9), encoded by CVAR_RS01215. MetaNetX MNXR55999.